Carnobacterium_maltaromaticum_S41_bc36_testmultiplegenomes (TheMEMOLab/SalmonMicrobialGenomeAtlas_SMGA): Reactions with no subsystem (part 3 of 3)
Organism: Carnobacterium maltaromaticum
268 reactions and 299 genes.

196. RXN0 5107c (R_rxn09014), EC 3.6.1.-
   H2O + DTTP -> 2 H+ + Diphosphate + DTMP  (cytosol)
   Genes: Carnobacterium_maltaromaticum_S41_bc36__testmultiplegenomes.RAST.CDS.553

197. Guanylate kinase (R_rxn09562)
   H+ + GMP + DATP <-> GDP + DADP  (cytosol)
   Genes: Carnobacterium_maltaromaticum_S41_bc36__testmultiplegenomes.RAST.CDS.1677

198. 6 phospho beta glucosidase (R_rxn09992)
   H2O + salc6p -> D-Glucose 6-phosphate + 2 Hydroxymethyl phenol  (cytosol)
   Genes: Carnobacterium_maltaromaticum_S41_bc36__testmultiplegenomes.RAST.CDS.2733 or Carnobacterium_maltaromaticum_S41_bc36__testmultiplegenomes.RAST.CDS.3402 or Carnobacterium_maltaromaticum_S41_bc36__testmultiplegenomes.RAST.CDS.1148 or Carnobacterium_maltaromaticum_S41_bc36__testmultiplegenomes.RAST.CDS.2562 or Carnobacterium_maltaromaticum_S41_bc36__testmultiplegenomes.RAST.CDS.1087 or Carnobacterium_maltaromaticum_S41_bc36__testmultiplegenomes.RAST.CDS.733 or Carnobacterium_maltaromaticum_S41_bc36__testmultiplegenomes.RAST.CDS.3533 or Carnobacterium_maltaromaticum_S41_bc36__testmultiplegenomes.RAST.CDS.214 or Carnobacterium_maltaromaticum_S41_bc36__testmultiplegenomes.RAST.CDS.649 or Carnobacterium_maltaromaticum_S41_bc36__testmultiplegenomes.RAST.CDS.858 or Carnobacterium_maltaromaticum_S41_bc36__testmultiplegenomes.RAST.CDS.732 or Carnobacterium_maltaromaticum_S41_bc36__testmultiplegenomes.RAST.CDS.2563 or Carnobacterium_maltaromaticum_S41_bc36__testmultiplegenomes.RAST.CDS.3378 or Carnobacterium_maltaromaticum_S41_bc36__testmultiplegenomes.RAST.CDS.3739 or Carnobacterium_maltaromaticum_S41_bc36__testmultiplegenomes.RAST.CDS.143 or Carnobacterium_maltaromaticum_S41_bc36__testmultiplegenomes.RAST.CDS.261 or Carnobacterium_maltaromaticum_S41_bc36__testmultiplegenomes.RAST.CDS.260 or Carnobacterium_maltaromaticum_S41_bc36__testmultiplegenomes.RAST.CDS.3273 or Carnobacterium_maltaromaticum_S41_bc36__testmultiplegenomes.RAST.CDS.1032 or Carnobacterium_maltaromaticum_S41_bc36__testmultiplegenomes.RAST.CDS.155 or Carnobacterium_maltaromaticum_S41_bc36__testmultiplegenomes.RAST.CDS.3403 or Carnobacterium_maltaromaticum_S41_bc36__testmultiplegenomes.RAST.CDS.4028 or Carnobacterium_maltaromaticum_S41_bc36__testmultiplegenomes.RAST.CDS.3737 or Carnobacterium_maltaromaticum_S41_bc36__testmultiplegenomes.RAST.CDS.3534 or Carnobacterium_maltaromaticum_S41_bc36__testmultiplegenomes.RAST.CDS.3532 or Carnobacterium_maltaromaticum_S41_bc36__testmultiplegenomes.RAST.CDS.3738

199. teichuronic acid n45 unlinked GalNAc GlcA repeated (R_rxn09996)
   45 UDP-D-glucuronate + 45 UDP-N-acetyl-D-galactosamine <-> 45 UDP + 45 UMP + Teichuronic acid GlcA GalNac 45 repeating unit C630H945N45O630P45  (cytosol)
   Genes: Carnobacterium_maltaromaticum_S41_bc36__testmultiplegenomes.RAST.CDS.3451 and Carnobacterium_maltaromaticum_S41_bc36__testmultiplegenomes.RAST.CDS.3453

200. NAD kinase dTTP (R_rxn10060), EC 2.7.1.23
   Nicotinamide adenine dinucleotide + DTTP -> H+ + Nicotinamide adenine dinucleotide phosphate + DTDP  (cytosol)
   Genes: Carnobacterium_maltaromaticum_S41_bc36__testmultiplegenomes.RAST.CDS.2683

201. CDP glycerol polyglycerophosphate glycerophosphotransferase (R_rxn10192), EC 2.7.8.12
   acbdma14gapuc + 45 CDPglycerol <-> 45 H+ + 45 CMP + prl45tca  (cytosol)
   Genes: Carnobacterium_maltaromaticum_S41_bc36__testmultiplegenomes.RAST.CDS.906

202. Polyglycerol phosphate alpha glucosyltransferase (R_rxn10193), EC 2.4.1.52
   45 UDPglucose + prl45tca <-> 45 UDP + prl45tcaglc  (cytosol)
   Genes: Carnobacterium_maltaromaticum_S41_bc36__testmultiplegenomes.RAST.CDS.18

203. isoheptadecanoyl Diacylglycerol kinase (R_rxn10253), EC 2.7.1.107
   ATP + 12dihdglyc <-> ADP + pai17  (cytosol)
   Genes: Carnobacterium_maltaromaticum_S41_bc36__testmultiplegenomes.RAST.CDS.2023

204. isoheptadecanoyl phosphatidate cytidylyltransferase (R_rxn10220), EC 2.7.7.41
   CTP + pai17 -> H+ + Diphosphate + cdpdihpdecg  (cytosol)
   Genes: Carnobacterium_maltaromaticum_S41_bc36__testmultiplegenomes.RAST.CDS.2197

205. anteisoheptadecanoyl Diacylglycerol kinase (R_rxn10254), EC 2.7.1.107
   ATP + 12daihdglyc <-> ADP + paai17  (cytosol)
   Genes: Carnobacterium_maltaromaticum_S41_bc36__testmultiplegenomes.RAST.CDS.2023

206. anteisoheptadecanoyl phosphatidate cytidylyltransferase (R_rxn10221), EC 2.7.7.41
   CTP + paai17 -> H+ + Diphosphate + cdpdaihpdecg  (cytosol)
   Genes: Carnobacterium_maltaromaticum_S41_bc36__testmultiplegenomes.RAST.CDS.2197

207. isotetradecanoyl Diacylglycerol kinase (R_rxn10255), EC 2.7.1.107
   ATP + 12ditdglyc <-> ADP + pai14  (cytosol)
   Genes: Carnobacterium_maltaromaticum_S41_bc36__testmultiplegenomes.RAST.CDS.2023

208. isotetradecanoyl phosphatidate cytidylyltransferase (R_rxn10222), EC 2.7.7.41
   CTP + pai14 -> H+ + Diphosphate + cdpditdecg  (cytosol)
   Genes: Carnobacterium_maltaromaticum_S41_bc36__testmultiplegenomes.RAST.CDS.2197

209. isopentadecanoyl Diacylglycerol kinase (R_rxn10256), EC 2.7.1.107
   ATP + 12dipdglyc <-> ADP + pai15  (cytosol)
   Genes: Carnobacterium_maltaromaticum_S41_bc36__testmultiplegenomes.RAST.CDS.2023

210. isopentadecanoyl phosphatidate cytidylyltransferase (R_rxn10223), EC 2.7.7.41
   CTP + pai15 -> H+ + Diphosphate + cdpdipdecg  (cytosol)
   Genes: Carnobacterium_maltaromaticum_S41_bc36__testmultiplegenomes.RAST.CDS.2197

211. anteisopentadecanoyl Diacylglycerol kinase (R_rxn10257), EC 2.7.1.107
   ATP + 12daipdglyc <-> ADP + paai15  (cytosol)
   Genes: Carnobacterium_maltaromaticum_S41_bc36__testmultiplegenomes.RAST.CDS.2023

212. anteisopentadecanoyl phosphatidate cytidylyltransferase (R_rxn10224), EC 2.7.7.41
   CTP + paai15 -> H+ + Diphosphate + cdpdaipdecg  (cytosol)
   Genes: Carnobacterium_maltaromaticum_S41_bc36__testmultiplegenomes.RAST.CDS.2197

213. isohexadecanoyl Diacylglycerol kinase (R_rxn10258), EC 2.7.1.107
   ATP + 12dixdglyc -> ADP + pai16  (cytosol)
   Genes: Carnobacterium_maltaromaticum_S41_bc36__testmultiplegenomes.RAST.CDS.2023

214. isohexadecanoyl phosphatidate cytidylyltransferase (R_rxn10225), EC 2.7.7.41
   CTP + pai16 -> H+ + Diphosphate + cdpdihdecg  (cytosol)
   Genes: Carnobacterium_maltaromaticum_S41_bc36__testmultiplegenomes.RAST.CDS.2197

215. palmitoyl lipoteichoic acid synthesis n24 linked unsubstituted (R_rxn10289), EC 2.7.8.12
   24 CDPglycerol + diglcpg160 <-> 24 H+ + 24 CMP + palmtca1  (cytosol)
   Genes: Carnobacterium_maltaromaticum_S41_bc36__testmultiplegenomes.RAST.CDS.906

216. palmitoyl lipoteichoic acid synthesis n24 linked glucose substituted (R_rxn10298), EC 2.4.1.52
   24 UDPglucose + palmtca1 <-> 24 UDP + palmtcaglc  (cytosol)
   Genes: Carnobacterium_maltaromaticum_S41_bc36__testmultiplegenomes.RAST.CDS.18

217. palmitoyl lipoteichoic acid synthesis n24 linked N acetylglucosamine substituted (R_rxn10307), EC 2.7.8.-
   24 UDP-N-acetyl-D-glucosamine + palmtca1 <-> 24 UDP + palmtcaacgam  (cytosol)
   Genes: Carnobacterium_maltaromaticum_S41_bc36__testmultiplegenomes.RAST.CDS.3044

218. myristoyl lipoteichoic acid synthesis n24 linked unsubstituted (R_rxn10290), EC 2.7.8.12
   24 CDPglycerol + diglcpg140 <-> 24 H+ + 24 CMP + myrstca1  (cytosol)
   Genes: Carnobacterium_maltaromaticum_S41_bc36__testmultiplegenomes.RAST.CDS.906

219. myristoyl lipoteichoic acid synthesis n24 linked glucose substituted (R_rxn10299), EC 2.4.1.52
   24 UDPglucose + myrstca1 <-> 24 UDP + myrstcaglc  (cytosol)
   Genes: Carnobacterium_maltaromaticum_S41_bc36__testmultiplegenomes.RAST.CDS.18

220. myristoyl lipoteichoic acid synthesis n24 linked N acetylglucosamine substituted (R_rxn10308), EC 2.7.8.-
   24 UDP-N-acetyl-D-glucosamine + myrstca1 <-> 24 UDP + myrstcaacgam  (cytosol)
   Genes: Carnobacterium_maltaromaticum_S41_bc36__testmultiplegenomes.RAST.CDS.3044

221. stearoyl lipoteichoic acid synthesis n24 linked unsubstituted (R_rxn10291), EC 2.7.8.12
   24 CDPglycerol + diglcpg180 <-> 24 H+ + 24 CMP + sttca1  (cytosol)
   Genes: Carnobacterium_maltaromaticum_S41_bc36__testmultiplegenomes.RAST.CDS.906

222. stearoyl lipoteichoic acid synthesis n24 linked glucose substituted (R_rxn10300), EC 2.4.1.52
   24 UDPglucose + sttca1 <-> 24 UDP + sttcaglc  (cytosol)
   Genes: Carnobacterium_maltaromaticum_S41_bc36__testmultiplegenomes.RAST.CDS.18

223. stearoyl lipoteichoic acid synthesis n24 linked N acetylglucosamine substituted (R_rxn10309), EC 2.7.8.-
   24 UDP-N-acetyl-D-glucosamine + sttca1 <-> 24 UDP + sttcaacgam  (cytosol)
   Genes: Carnobacterium_maltaromaticum_S41_bc36__testmultiplegenomes.RAST.CDS.3044

224. isoheptadecanoyl lipoteichoic acid synthesis n24 linked unsubstituted (R_rxn10292), EC 2.7.8.12
   24 CDPglycerol + diglcpgi17 <-> 24 H+ + 24 CMP + i17tca1  (cytosol)
   Genes: Carnobacterium_maltaromaticum_S41_bc36__testmultiplegenomes.RAST.CDS.906

225. anteisoheptadecanoyl lipoteichoic acid synthesis n24 linked unsubstituted (R_rxn10293), EC 2.7.8.12
   24 CDPglycerol + diglcpgai17 <-> 24 H+ + 24 CMP + ai17tca1  (cytosol)
   Genes: Carnobacterium_maltaromaticum_S41_bc36__testmultiplegenomes.RAST.CDS.906

226. isotetradecanoyl lipoteichoic acid synthesis n24 linked unsubstituted (R_rxn10294), EC 2.7.8.12
   24 CDPglycerol + diglcpgi14 <-> 24 H+ + 24 CMP + i14tca1  (cytosol)
   Genes: Carnobacterium_maltaromaticum_S41_bc36__testmultiplegenomes.RAST.CDS.906

227. isotetradecanoyl lipoteichoic acid synthesis n24 linked glucose substituted (R_rxn10303), EC 2.4.1.52
   24 UDPglucose + i14tca1 <-> 24 UDP + i14tcaglc  (cytosol)
   Genes: Carnobacterium_maltaromaticum_S41_bc36__testmultiplegenomes.RAST.CDS.18

228. isotetradecanoyl lipoteichoic acid synthesis n24 linked N acetylglucosamine substituted (R_rxn10312), EC 2.7.8.-
   24 UDP-N-acetyl-D-glucosamine + i14tca1 <-> 24 UDP + i14tcaacgam  (cytosol)
   Genes: Carnobacterium_maltaromaticum_S41_bc36__testmultiplegenomes.RAST.CDS.3044

229. isopentadecanoyl lipoteichoic acid synthesis n24 linked unsubstituted (R_rxn10295), EC 2.7.8.12
   24 CDPglycerol + diglcpgi15 <-> 24 H+ + 24 CMP + i15tca1  (cytosol)
   Genes: Carnobacterium_maltaromaticum_S41_bc36__testmultiplegenomes.RAST.CDS.906

230. isopentadecanoyl lipoteichoic acid synthesis n24 linked N acetylglucosamine substituted (R_rxn10313), EC 2.7.8.-
   24 UDP-N-acetyl-D-glucosamine + i15tca1 <-> 24 UDP + i15tcaacgam  (cytosol)
   Genes: Carnobacterium_maltaromaticum_S41_bc36__testmultiplegenomes.RAST.CDS.3044

231. anteisopentadecanoyl lipoteichoic acid synthesis n24 linked unsubstituted (R_rxn10296), EC 2.7.8.12
   24 CDPglycerol + diglcpgai15 <-> 24 H+ + 24 CMP + ai15tca1  (cytosol)
   Genes: Carnobacterium_maltaromaticum_S41_bc36__testmultiplegenomes.RAST.CDS.906

232. anteisopentadecanoyl lipoteichoic acid synthesis n24 linked N acetylglucosamine substituted (R_rxn10314), EC 2.7.8.-
   24 UDP-N-acetyl-D-glucosamine + ai15tca1 <-> 24 UDP + ai15tcaacgam  (cytosol)
   Genes: Carnobacterium_maltaromaticum_S41_bc36__testmultiplegenomes.RAST.CDS.3044

233. isohexadecanoyl lipoteichoic acid synthesis n24 linked unsubstituted (R_rxn10297), EC 2.7.8.12
   24 CDPglycerol + diglcpgi16 <-> 24 H+ + 24 CMP + i16tca1  (cytosol)
   Genes: Carnobacterium_maltaromaticum_S41_bc36__testmultiplegenomes.RAST.CDS.906

234. isohexadecanoyl lipoteichoic acid synthesis n24 linked glucose substituted (R_rxn10306), EC 2.4.1.52
   24 UDPglucose + i16tca1 <-> 24 UDP + i16tcaglc  (cytosol)
   Genes: Carnobacterium_maltaromaticum_S41_bc36__testmultiplegenomes.RAST.CDS.18

235. isohexadecanoyl lipoteichoic acid synthesis n24 linked N acetylglucosamine substituted (R_rxn10315), EC 2.7.8.-
   24 UDP-N-acetyl-D-glucosamine + i16tca1 <-> 24 UDP + i16tcaacgam  (cytosol)
   Genes: Carnobacterium_maltaromaticum_S41_bc36__testmultiplegenomes.RAST.CDS.3044

236. Methyltransferase (R_rxn11944), EC 2.1.1.-
   S-Adenosyl-L-methionine + thglu -> H+ + S-Adenosyl-L-homocysteine + 5mthglu  (cytosol)
   Genes: Carnobacterium_maltaromaticum_S41_bc36__testmultiplegenomes.RAST.CDS.1255

237. 2 octaprenyl 6 methoxyphenol hydroxylase (R_rxn12224)
   O2 + 2-Octaprenyl-6-methoxyphenol -> H2O + 2-Octaprenyl-6-methoxy-1,4-benzoquinone  (cytosol)
   Genes: unknown gene

238. 2 octaprenylphenol hydroxylase (R_rxn12225)
   O2 + 2 2-Octaprenylphenol -> 2 2-Octaprenyl-6-hydroxyphenol  (cytosol)
   Genes: unknown gene

239. RXN0 6975c (R_rxn12633), EC 3.4.13.18
   H2O + alaasp <-> L-Aspartate + L-Alanine  (cytosol)
   Genes: (Carnobacterium_maltaromaticum_S41_bc36__testmultiplegenomes.RAST.CDS.2838 or Carnobacterium_maltaromaticum_S41_bc36__testmultiplegenomes.RAST.CDS.917) or Carnobacterium_maltaromaticum_S41_bc36__testmultiplegenomes.RAST.CDS.2462

240. methionyl aminopeptidase (R_rxn12636)
   H2O + H+ + metala <-> L-Methionine + L-Alanine  (cytosol)
   Genes: (Carnobacterium_maltaromaticum_S41_bc36__testmultiplegenomes.RAST.CDS.2838 or Carnobacterium_maltaromaticum_S41_bc36__testmultiplegenomes.RAST.CDS.917) or Carnobacterium_maltaromaticum_S41_bc36__testmultiplegenomes.RAST.CDS.2462

241. RXN0 6976c (R_rxn12639), EC 3.4.13.18
   H2O + alagln <-> L-Glutamine + L-Alanine  (cytosol)
   Genes: (Carnobacterium_maltaromaticum_S41_bc36__testmultiplegenomes.RAST.CDS.917 or Carnobacterium_maltaromaticum_S41_bc36__testmultiplegenomes.RAST.CDS.2838) or Carnobacterium_maltaromaticum_S41_bc36__testmultiplegenomes.RAST.CDS.2462

242. methionyl aminopeptidase (R_rxn12640)
   H2O + alaglu <-> L-Glutamate + L-Alanine  (cytosol)
   Genes: (Carnobacterium_maltaromaticum_S41_bc36__testmultiplegenomes.RAST.CDS.2838 or Carnobacterium_maltaromaticum_S41_bc36__testmultiplegenomes.RAST.CDS.917) or Carnobacterium_maltaromaticum_S41_bc36__testmultiplegenomes.RAST.CDS.2462

243. RXN0 6977c (R_rxn12641), EC 3.4.13.18
   H2O + L-alanylglycine <-> L-Alanine + Glycine  (cytosol)
   Genes: (Carnobacterium_maltaromaticum_S41_bc36__testmultiplegenomes.RAST.CDS.917 or Carnobacterium_maltaromaticum_S41_bc36__testmultiplegenomes.RAST.CDS.2838) or Carnobacterium_maltaromaticum_S41_bc36__testmultiplegenomes.RAST.CDS.2462

244. RXN0 6978c (R_rxn12642), EC 3.4.13.18
   H2O + L alaninylhistidine <-> L-Alanine + L-Histidine  (cytosol)
   Genes: (Carnobacterium_maltaromaticum_S41_bc36__testmultiplegenomes.RAST.CDS.917 or Carnobacterium_maltaromaticum_S41_bc36__testmultiplegenomes.RAST.CDS.2838) or Carnobacterium_maltaromaticum_S41_bc36__testmultiplegenomes.RAST.CDS.2462

245. methionyl aminopeptidase (R_rxn12644)
   H2O + L alaninylthreonine <-> L-Alanine + L-Threonine  (cytosol)
   Genes: (Carnobacterium_maltaromaticum_S41_bc36__testmultiplegenomes.RAST.CDS.917 or Carnobacterium_maltaromaticum_S41_bc36__testmultiplegenomes.RAST.CDS.2838) or Carnobacterium_maltaromaticum_S41_bc36__testmultiplegenomes.RAST.CDS.2462

246. methionyl aminopeptidase (R_rxn12634)
   H2O + L glycinylglutamate <-> L-Glutamate + Glycine  (cytosol)
   Genes: (Carnobacterium_maltaromaticum_S41_bc36__testmultiplegenomes.RAST.CDS.917 or Carnobacterium_maltaromaticum_S41_bc36__testmultiplegenomes.RAST.CDS.2838) or Carnobacterium_maltaromaticum_S41_bc36__testmultiplegenomes.RAST.CDS.2462

247. 10 Formyltetrahydrofolate L glutamate ligase ADP forming (R_rxn01210), EC 6.3.2.12, 6.3.2.17
   ATP + L-Glutamate + 10-Formyltetrahydrofolate -> ADP + Phosphate + H+ + 10-Formyltetrahydrofolyl L-glutamate  (cytosol)
   Genes: (Carnobacterium_maltaromaticum_S41_bc36__testmultiplegenomes.RAST.CDS.1477 or Carnobacterium_maltaromaticum_S41_bc36__testmultiplegenomes.RAST.CDS.1476) and (Carnobacterium_maltaromaticum_S41_bc36__testmultiplegenomes.RAST.CDS.1476 or Carnobacterium_maltaromaticum_S41_bc36__testmultiplegenomes.RAST.CDS.1477)

248. RXN0 6974c (R_rxn12635), EC 3.4.13.18
   H2O + L Glycinylmethionine <-> L-Methionine + Glycine  (cytosol)
   Genes: (Carnobacterium_maltaromaticum_S41_bc36__testmultiplegenomes.RAST.CDS.2838 or Carnobacterium_maltaromaticum_S41_bc36__testmultiplegenomes.RAST.CDS.917) or Carnobacterium_maltaromaticum_S41_bc36__testmultiplegenomes.RAST.CDS.2462

249. RXN0 6987c (R_rxn12637), EC 3.4.13.18
   H2O + glyasp <-> L-Aspartate + Glycine  (cytosol)
   Genes: (Carnobacterium_maltaromaticum_S41_bc36__testmultiplegenomes.RAST.CDS.917 or Carnobacterium_maltaromaticum_S41_bc36__testmultiplegenomes.RAST.CDS.2838) or Carnobacterium_maltaromaticum_S41_bc36__testmultiplegenomes.RAST.CDS.2462

250. methionyl aminopeptidase (R_rxn12645)
   H2O + glyasn <-> Glycine + L-Asparagine  (cytosol)
   Genes: (Carnobacterium_maltaromaticum_S41_bc36__testmultiplegenomes.RAST.CDS.917 or Carnobacterium_maltaromaticum_S41_bc36__testmultiplegenomes.RAST.CDS.2838) or Carnobacterium_maltaromaticum_S41_bc36__testmultiplegenomes.RAST.CDS.2462

251. RXN0 6983c (R_rxn12646), EC 3.4.13.18
   H2O + L glycinylglutamine <-> L-Glutamine + Glycine  (cytosol)
   Genes: (Carnobacterium_maltaromaticum_S41_bc36__testmultiplegenomes.RAST.CDS.2838 or Carnobacterium_maltaromaticum_S41_bc36__testmultiplegenomes.RAST.CDS.917) or Carnobacterium_maltaromaticum_S41_bc36__testmultiplegenomes.RAST.CDS.2462

252. Gly Cys aminopeptidase (R_rxn12844), EC 3.4.11.2
   H2O + glycys <-> Glycine + L-Cysteine  (cytosol)
   Genes: (Carnobacterium_maltaromaticum_S41_bc36__testmultiplegenomes.RAST.CDS.2838 or Carnobacterium_maltaromaticum_S41_bc36__testmultiplegenomes.RAST.CDS.917) or Carnobacterium_maltaromaticum_S41_bc36__testmultiplegenomes.RAST.CDS.2462

253. Gly Leu aminopeptidase (R_rxn12845), EC 3.4.11.2
   H2O + Glycylleucine <-> Glycine + L-Leucine  (cytosol)
   Genes: (Carnobacterium_maltaromaticum_S41_bc36__testmultiplegenomes.RAST.CDS.2838 or Carnobacterium_maltaromaticum_S41_bc36__testmultiplegenomes.RAST.CDS.917) or Carnobacterium_maltaromaticum_S41_bc36__testmultiplegenomes.RAST.CDS.2462

254. Gly Phe aminopeptidase (R_rxn12846), EC 3.4.11.2
   H2O + Glycylphenylalanine <-> Glycine + L-Phenylalanine  (cytosol)
   Genes: (Carnobacterium_maltaromaticum_S41_bc36__testmultiplegenomes.RAST.CDS.917 or Carnobacterium_maltaromaticum_S41_bc36__testmultiplegenomes.RAST.CDS.2838) or Carnobacterium_maltaromaticum_S41_bc36__testmultiplegenomes.RAST.CDS.2462

255. Gly Try aminopeptidase (R_rxn12847), EC 3.4.11.2
   H2O + glytyr <-> Glycine + L-Tyrosine  (cytosol)
   Genes: (Carnobacterium_maltaromaticum_S41_bc36__testmultiplegenomes.RAST.CDS.917 or Carnobacterium_maltaromaticum_S41_bc36__testmultiplegenomes.RAST.CDS.2838) or Carnobacterium_maltaromaticum_S41_bc36__testmultiplegenomes.RAST.CDS.2462

256. L methionine thioredoxin disulfide S oxidoreductase L methionine R S oxide forming (R_rxn07439), EC 1.8.4.14
   H2O + L-Methionine + Oxidized thioredoxin <-> Reduced thioredoxin + L-methionine-R-sulfoxide  (cytosol)
   Genes: Carnobacterium_maltaromaticum_S41_bc36__testmultiplegenomes.RAST.CDS.1460

257. O3 acetyl L serine thiosulfate 2 amino 2 carboxyethyltransferase reducing L cysteine forming (R_rxn05733), EC 2.5.1.47, 2.5.1.49
   O-Acetyl-L-serine + Reduced thioredoxin + Thiosulfate -> H+ + Acetate + L-Cysteine + Oxidized thioredoxin + Sulfite  (cytosol)
   Genes: Carnobacterium_maltaromaticum_S41_bc36__testmultiplegenomes.RAST.CDS.563

258. peptide methionine thioredoxin disulfide S oxidoreductase (R_rxn07438), EC 1.8.4.12
   H2O + Oxidized thioredoxin + peptmet_L <-> Reduced thioredoxin + peptmetox_L  (cytosol)
   Genes: Carnobacterium_maltaromaticum_S41_bc36__testmultiplegenomes.RAST.CDS.2391

259. methionyl aminopeptidase (R_rxn12638)
   H2O + Glycylproline -> Glycine + L-Proline  (cytosol)
   Genes: (Carnobacterium_maltaromaticum_S41_bc36__testmultiplegenomes.RAST.CDS.2838 or Carnobacterium_maltaromaticum_S41_bc36__testmultiplegenomes.RAST.CDS.917) or Carnobacterium_maltaromaticum_S41_bc36__testmultiplegenomes.RAST.CDS.2462

260. RXN0 6979c (R_rxn12643), EC 3.4.13.18
   H2O + L alaninylleucine -> L-Alanine + L-Leucine  (cytosol)
   Genes: (Carnobacterium_maltaromaticum_S41_bc36__testmultiplegenomes.RAST.CDS.917 or Carnobacterium_maltaromaticum_S41_bc36__testmultiplegenomes.RAST.CDS.2838) or Carnobacterium_maltaromaticum_S41_bc36__testmultiplegenomes.RAST.CDS.2462

261. Protein biosynthesis (R_rxn13782)
   -> proteinsynth  (cytosol)
   Genes: (Carnobacterium_maltaromaticum_S41_bc36__testmultiplegenomes.RAST.CDS.1690 and Carnobacterium_maltaromaticum_S41_bc36__testmultiplegenomes.RAST.CDS.3924 and Carnobacterium_maltaromaticum_S41_bc36__testmultiplegenomes.RAST.CDS.1327 and Carnobacterium_maltaromaticum_S41_bc36__testmultiplegenomes.RAST.CDS.4204 and Carnobacterium_maltaromaticum_S41_bc36__testmultiplegenomes.RAST.CDS.2532 and Carnobacterium_maltaromaticum_S41_bc36__testmultiplegenomes.RAST.CDS.1326 and Carnobacterium_maltaromaticum_S41_bc36__testmultiplegenomes.RAST.CDS.3920 and Carnobacterium_maltaromaticum_S41_bc36__testmultiplegenomes.RAST.CDS.3925 and Carnobacterium_maltaromaticum_S41_bc36__testmultiplegenomes.RAST.CDS.3912 and (Carnobacterium_maltaromaticum_S41_bc36__testmultiplegenomes.RAST.CDS.3911 or Carnobacterium_maltaromaticum_S41_bc36__testmultiplegenomes.RAST.CDS.696) and Carnobacterium_maltaromaticum_S41_bc36__testmultiplegenomes.RAST.CDS.1620 and Carnobacterium_maltaromaticum_S41_bc36__testmultiplegenomes.RAST.CDS.3917 and Carnobacterium_maltaromaticum_S41_bc36__testmultiplegenomes.RAST.CDS.1604 and Carnobacterium_maltaromaticum_S41_bc36__testmultiplegenomes.RAST.CDS.3896 and Carnobacterium_maltaromaticum_S41_bc36__testmultiplegenomes.RAST.CDS.3886 and Carnobacterium_maltaromaticum_S41_bc36__testmultiplegenomes.RAST.CDS.2866 and Carnobacterium_maltaromaticum_S41_bc36__testmultiplegenomes.RAST.CDS.3918 and Carnobacterium_maltaromaticum_S41_bc36__testmultiplegenomes.RAST.CDS.8 and Carnobacterium_maltaromaticum_S41_bc36__testmultiplegenomes.RAST.CDS.2868 and Carnobacterium_maltaromaticum_S41_bc36__testmultiplegenomes.RAST.CDS.1459 and Carnobacterium_maltaromaticum_S41_bc36__testmultiplegenomes.RAST.CDS.3915 and Carnobacterium_maltaromaticum_S41_bc36__testmultiplegenomes.RAST.CDS.10 and Carnobacterium_maltaromaticum_S41_bc36__testmultiplegenomes.RAST.CDS.3914 and Carnobacterium_maltaromaticum_S41_bc36__testmultiplegenomes.RAST.CDS.3909 and (Carnobacterium_maltaromaticum_S41_bc36__testmultiplegenomes.RAST.CDS.1384 or Carnobacterium_maltaromaticum_S41_bc36__testmultiplegenomes.RAST.CDS.1385) and Carnobacterium_maltaromaticum_S41_bc36__testmultiplegenomes.RAST.CDS.242 and Carnobacterium_maltaromaticum_S41_bc36__testmultiplegenomes.RAST.CDS.1364 and Carnobacterium_maltaromaticum_S41_bc36__testmultiplegenomes.RAST.CDS.3697 and (Carnobacterium_maltaromaticum_S41_bc36__testmultiplegenomes.RAST.CDS.2038 or Carnobacterium_maltaromaticum_S41_bc36__testmultiplegenomes.RAST.CDS.3930) and Carnobacterium_maltaromaticum_S41_bc36__testmultiplegenomes.RAST.CDS.3186 and Carnobacterium_maltaromaticum_S41_bc36__testmultiplegenomes.RAST.CDS.1713 and Carnobacterium_maltaromaticum_S41_bc36__testmultiplegenomes.RAST.CDS.3901 and Carnobacterium_maltaromaticum_S41_bc36__testmultiplegenomes.RAST.CDS.3996 and Carnobacterium_maltaromaticum_S41_bc36__testmultiplegenomes.RAST.CDS.2054 and Carnobacterium_maltaromaticum_S41_bc36__testmultiplegenomes.RAST.CDS.1682 and (Carnobacterium_maltaromaticum_S41_bc36__testmultiplegenomes.RAST.CDS.3977 or Carnobacterium_maltaromaticum_S41_bc36__testmultiplegenomes.RAST.CDS.2351 or Carnobacterium_maltaromaticum_S41_bc36__testmultiplegenomes.RAST.CDS.695) and Carnobacterium_maltaromaticum_S41_bc36__testmultiplegenomes.RAST.CDS.3921 and (Carnobacterium_maltaromaticum_S41_bc36__testmultiplegenomes.RAST.CDS.13 or Carnobacterium_maltaromaticum_S41_bc36__testmultiplegenomes.RAST.CDS.14) and Carnobacterium_maltaromaticum_S41_bc36__testmultiplegenomes.RAST.CDS.1494 and Carnobacterium_maltaromaticum_S41_bc36__testmultiplegenomes.RAST.CDS.3923 and Carnobacterium_maltaromaticum_S41_bc36__testmultiplegenomes.RAST.CDS.427 and Carnobacterium_maltaromaticum_S41_bc36__testmultiplegenomes.RAST.CDS.2533 and Carnobacterium_maltaromaticum_S41_bc36__testmultiplegenomes.RAST.CDS.1800 and Carnobacterium_maltaromaticum_S41_bc36__testmultiplegenomes.RAST.CDS.2631 and (Carnobacterium_maltaromaticum_S41_bc36__testmultiplegenomes.RAST.CDS.3908 or Carnobacterium_maltaromaticum_S41_bc36__testmultiplegenomes.RAST.CDS.3907) and Carnobacterium_maltaromaticum_S41_bc36__testmultiplegenomes.RAST.CDS.3922 and Carnobacterium_maltaromaticum_S41_bc36__testmultiplegenomes.RAST.CDS.3970 and (Carnobacterium_maltaromaticum_S41_bc36__testmultiplegenomes.RAST.CDS.1279 or Carnobacterium_maltaromaticum_S41_bc36__testmultiplegenomes.RAST.CDS.1278) and Carnobacterium_maltaromaticum_S41_bc36__testmultiplegenomes.RAST.CDS.1492 and Carnobacterium_maltaromaticum_S41_bc36__testmultiplegenomes.RAST.CDS.2031 and Carnobacterium_maltaromaticum_S41_bc36__testmultiplegenomes.RAST.CDS.3906 and Carnobacterium_maltaromaticum_S41_bc36__testmultiplegenomes.RAST.CDS.2867 and Carnobacterium_maltaromaticum_S41_bc36__testmultiplegenomes.RAST.CDS.3885 and Carnobacterium_maltaromaticum_S41_bc36__testmultiplegenomes.RAST.CDS.3994 and Carnobacterium_maltaromaticum_S41_bc36__testmultiplegenomes.RAST.CDS.3910 and Carnobacterium_maltaromaticum_S41_bc36__testmultiplegenomes.RAST.CDS.3971 and (Carnobacterium_maltaromaticum_S41_bc36__testmultiplegenomes.RAST.CDS.1239 or Carnobacterium_maltaromaticum_S41_bc36__testmultiplegenomes.RAST.CDS.1238 or Carnobacterium_maltaromaticum_S41_bc36__testmultiplegenomes.RAST.CDS.1240) and Carnobacterium_maltaromaticum_S41_bc36__testmultiplegenomes.RAST.CDS.3916 and Carnobacterium_maltaromaticum_S41_bc36__testmultiplegenomes.RAST.CDS.2013 and (Carnobacterium_maltaromaticum_S41_bc36__testmultiplegenomes.RAST.CDS.2014 or Carnobacterium_maltaromaticum_S41_bc36__testmultiplegenomes.RAST.CDS.2015) and Carnobacterium_maltaromaticum_S41_bc36__testmultiplegenomes.RAST.CDS.3900 and (Carnobacterium_maltaromaticum_S41_bc36__testmultiplegenomes.RAST.CDS.1475 or Carnobacterium_maltaromaticum_S41_bc36__testmultiplegenomes.RAST.CDS.1472 or Carnobacterium_maltaromaticum_S41_bc36__testmultiplegenomes.RAST.CDS.1474 or Carnobacterium_maltaromaticum_S41_bc36__testmultiplegenomes.RAST.CDS.1473) and Carnobacterium_maltaromaticum_S41_bc36__testmultiplegenomes.RAST.CDS.3899 and (Carnobacterium_maltaromaticum_S41_bc36__testmultiplegenomes.RAST.CDS.566 or Carnobacterium_maltaromaticum_S41_bc36__testmultiplegenomes.RAST.CDS.567) and (Carnobacterium_maltaromaticum_S41_bc36__testmultiplegenomes.RAST.CDS.2039 or Carnobacterium_maltaromaticum_S41_bc36__testmultiplegenomes.RAST.CDS.3931) and Carnobacterium_maltaromaticum_S41_bc36__testmultiplegenomes.RAST.CDS.1533 and Carnobacterium_maltaromaticum_S41_bc36__testmultiplegenomes.RAST.CDS.3913 and Carnobacterium_maltaromaticum_S41_bc36__testmultiplegenomes.RAST.CDS.1717 and Carnobacterium_maltaromaticum_S41_bc36__testmultiplegenomes.RAST.CDS.2055 and (Carnobacterium_maltaromaticum_S41_bc36__testmultiplegenomes.RAST.CDS.831 or Carnobacterium_maltaromaticum_S41_bc36__testmultiplegenomes.RAST.CDS.1322 or Carnobacterium_maltaromaticum_S41_bc36__testmultiplegenomes.RAST.CDS.1323) and Carnobacterium_maltaromaticum_S41_bc36__testmultiplegenomes.RAST.CDS.3905 and Carnobacterium_maltaromaticum_S41_bc36__testmultiplegenomes.RAST.CDS.2206 and Carnobacterium_maltaromaticum_S41_bc36__testmultiplegenomes.RAST.CDS.3919) or Carnobacterium_maltaromaticum_S41_bc36__testmultiplegenomes.RAST.CDS.557 or Carnobacterium_maltaromaticum_S41_bc36__testmultiplegenomes.RAST.CDS.1556 or Carnobacterium_maltaromaticum_S41_bc36__testmultiplegenomes.RAST.CDS.3972 or (Carnobacterium_maltaromaticum_S41_bc36__testmultiplegenomes.RAST.CDS.3969 or Carnobacterium_maltaromaticum_S41_bc36__testmultiplegenomes.RAST.CDS.3968)

262. DNA replication (R_rxn13783)
   -> dnarep  (cytosol)
   Genes: (Carnobacterium_maltaromaticum_S41_bc36__testmultiplegenomes.RAST.CDS.2192 or Carnobacterium_maltaromaticum_S41_bc36__testmultiplegenomes.RAST.CDS.2191) or ((Carnobacterium_maltaromaticum_S41_bc36__testmultiplegenomes.RAST.CDS.1742 or Carnobacterium_maltaromaticum_S41_bc36__testmultiplegenomes.RAST.CDS.1743 or Carnobacterium_maltaromaticum_S41_bc36__testmultiplegenomes.RAST.CDS.1741) and (Carnobacterium_maltaromaticum_S41_bc36__testmultiplegenomes.RAST.CDS.1760 or Carnobacterium_maltaromaticum_S41_bc36__testmultiplegenomes.RAST.CDS.1759) and (Carnobacterium_maltaromaticum_S41_bc36__testmultiplegenomes.RAST.CDS.317 or Carnobacterium_maltaromaticum_S41_bc36__testmultiplegenomes.RAST.CDS.1707 or Carnobacterium_maltaromaticum_S41_bc36__testmultiplegenomes.RAST.CDS.1706 or Carnobacterium_maltaromaticum_S41_bc36__testmultiplegenomes.RAST.CDS.1705) and (Carnobacterium_maltaromaticum_S41_bc36__testmultiplegenomes.RAST.CDS.2 or Carnobacterium_maltaromaticum_S41_bc36__testmultiplegenomes.RAST.CDS.1) and (Carnobacterium_maltaromaticum_S41_bc36__testmultiplegenomes.RAST.CDS.2952 or Carnobacterium_maltaromaticum_S41_bc36__testmultiplegenomes.RAST.CDS.945 or Carnobacterium_maltaromaticum_S41_bc36__testmultiplegenomes.RAST.CDS.9) and Carnobacterium_maltaromaticum_S41_bc36__testmultiplegenomes.RAST.CDS.1846 and Carnobacterium_maltaromaticum_S41_bc36__testmultiplegenomes.RAST.CDS.1603 and Carnobacterium_maltaromaticum_S41_bc36__testmultiplegenomes.RAST.CDS.7 and Carnobacterium_maltaromaticum_S41_bc36__testmultiplegenomes.RAST.CDS.1774 and Carnobacterium_maltaromaticum_S41_bc36__testmultiplegenomes.RAST.CDS.1758 and Carnobacterium_maltaromaticum_S41_bc36__testmultiplegenomes.RAST.CDS.1321 and (Carnobacterium_maltaromaticum_S41_bc36__testmultiplegenomes.RAST.CDS.3826 or Carnobacterium_maltaromaticum_S41_bc36__testmultiplegenomes.RAST.CDS.3827) and Carnobacterium_maltaromaticum_S41_bc36__testmultiplegenomes.RAST.CDS.3 and Carnobacterium_maltaromaticum_S41_bc36__testmultiplegenomes.RAST.CDS.6 and Carnobacterium_maltaromaticum_S41_bc36__testmultiplegenomes.RAST.CDS.3809 and Carnobacterium_maltaromaticum_S41_bc36__testmultiplegenomes.RAST.CDS.1680) or (Carnobacterium_maltaromaticum_S41_bc36__testmultiplegenomes.RAST.CDS.2010 or Carnobacterium_maltaromaticum_S41_bc36__testmultiplegenomes.RAST.CDS.2009)

263. RNA transcription (R_rxn13784)
   -> rnatrans  (cytosol)
   Genes: (Carnobacterium_maltaromaticum_S41_bc36__testmultiplegenomes.RAST.CDS.3936 or Carnobacterium_maltaromaticum_S41_bc36__testmultiplegenomes.RAST.CDS.3938 or Carnobacterium_maltaromaticum_S41_bc36__testmultiplegenomes.RAST.CDS.3934 or Carnobacterium_maltaromaticum_S41_bc36__testmultiplegenomes.RAST.CDS.3935 or Carnobacterium_maltaromaticum_S41_bc36__testmultiplegenomes.RAST.CDS.3939 or Carnobacterium_maltaromaticum_S41_bc36__testmultiplegenomes.RAST.CDS.3937) and (Carnobacterium_maltaromaticum_S41_bc36__testmultiplegenomes.RAST.CDS.3898 or Carnobacterium_maltaromaticum_S41_bc36__testmultiplegenomes.RAST.CDS.3897) and Carnobacterium_maltaromaticum_S41_bc36__testmultiplegenomes.RAST.CDS.1704 and Carnobacterium_maltaromaticum_S41_bc36__testmultiplegenomes.RAST.CDS.4203 and (Carnobacterium_maltaromaticum_S41_bc36__testmultiplegenomes.RAST.CDS.90 or Carnobacterium_maltaromaticum_S41_bc36__testmultiplegenomes.RAST.CDS.91) and (Carnobacterium_maltaromaticum_S41_bc36__testmultiplegenomes.RAST.CDS.2300 or Carnobacterium_maltaromaticum_S41_bc36__testmultiplegenomes.RAST.CDS.2299 or Carnobacterium_maltaromaticum_S41_bc36__testmultiplegenomes.RAST.CDS.2008) and Carnobacterium_maltaromaticum_S41_bc36__testmultiplegenomes.RAST.CDS.89 and (Carnobacterium_maltaromaticum_S41_bc36__testmultiplegenomes.RAST.CDS.3934 or Carnobacterium_maltaromaticum_S41_bc36__testmultiplegenomes.RAST.CDS.3939 or Carnobacterium_maltaromaticum_S41_bc36__testmultiplegenomes.RAST.CDS.3935 or Carnobacterium_maltaromaticum_S41_bc36__testmultiplegenomes.RAST.CDS.3936 or Carnobacterium_maltaromaticum_S41_bc36__testmultiplegenomes.RAST.CDS.3938 or Carnobacterium_maltaromaticum_S41_bc36__testmultiplegenomes.RAST.CDS.3937) and Carnobacterium_maltaromaticum_S41_bc36__testmultiplegenomes.RAST.CDS.2188

264. RXN 13329c (R_rxn23589)
   Ammonium + Glyoxylate -> H2O + imogly  (cytosol)
   Genes: unknown gene

265. R_rxn42230, EC 2.5.1.17
   2 ATP + Reduced-Flavoproteins + 2 Cbi(II) <-> 3 H+ + 2 Inorganic triphosphate + 2 Adenosyl cobinamide + Oxidized-Flavoproteins  (cytosol)
   Genes: (Carnobacterium_maltaromaticum_S41_bc36__testmultiplegenomes.RAST.CDS.508 or Carnobacterium_maltaromaticum_S41_bc36__testmultiplegenomes.RAST.CDS.529) or (Carnobacterium_maltaromaticum_S41_bc36__testmultiplegenomes.RAST.CDS.508 or Carnobacterium_maltaromaticum_S41_bc36__testmultiplegenomes.RAST.CDS.529)

266. adenylate kinase Inorganic triphosphate (R_rxn10052)
   AMP + Inorganic triphosphate <-> ADP + Diphosphate  (cytosol)
   Genes: Carnobacterium_maltaromaticum_S41_bc36__testmultiplegenomes.RAST.CDS.3903

267. biotin carboxyl carrier protein carbon dioxide ligase ADP forming (R_rxn06672), EC 6.3.4.14
   ATP + Bicarbonate + Holocarboxylase (biotin covalent bound to Lys residue of apoC) -> ADP + Phosphate + H+ + Apocarboxylase (Lys residue)  (cytosol)
   Genes: Carnobacterium_maltaromaticum_S41_bc36__testmultiplegenomes.RAST.CDS.2312 and Carnobacterium_maltaromaticum_S41_bc36__testmultiplegenomes.RAST.CDS.2314

268. Acetyl CoA carbon dioxide ligase ADP forming (R_rxn06673), EC 6.4.1.2
   Acetyl-CoA + Apocarboxylase (Lys residue) -> Malonyl CoA + Holocarboxylase (biotin covalent bound to Lys residue of apoC)  (cytosol)
   Genes: (Carnobacterium_maltaromaticum_S41_bc36__testmultiplegenomes.RAST.CDS.2311 or Carnobacterium_maltaromaticum_S41_bc36__testmultiplegenomes.RAST.CDS.2310) and Carnobacterium_maltaromaticum_S41_bc36__testmultiplegenomes.RAST.CDS.2309